engineered_iNovo (GLBRC/iNovo): Transport
Organism: an organism or community that the file does not name
72 reactions and 16 genes.
The model file names no subsystems; reactions are grouped by the subsystem or pathway that their identifiers have in BiGG, VMH, KEGG or MetaCyc, so a group may be only a fragment of its pathway.

1. HPV to VAL
   B-hydroxypropiovanillone [cytosol] → 2 Hydrogen [periplasm] + vanilloyl acetaldehyde [cytosol]
   Genes: unknown gene

2. Cytochrome c oxidase B/A
   cytochrome c, reduced [cytosol] + 4 H+ [cytosol] + 0.5 Oxygen [cytosol] ⇌ cytochrome c, oxidized [cytosol] + 4 Hydrogen [periplasm] + H2O [cytosol]
   Genes: unknown gene

3. Cytochrome c reductase E/B/A
   2 cytochrome c, oxidized [cytosol] + Ubiquinone-10, reduced [cytosol] ⇌ 2 cytochrome c, reduced [cytosol] + 2 Hydrogen [periplasm] + Ubiquinone-10 [cytosol]
   Genes: unknown gene

4. Cytochrome c oxidase, cbb3-type
   H+ [cytosol] + Ubiquinone-10, reduced [cytosol] + cytochrome C, cbb3-type, oxidized [cytosol] ⇌ 2 Hydrogen [periplasm] + Ubiquinone-10 [cytosol] + cytochrome C, cbb3-type, reduceed [cytosol]
   Genes: unknown gene

5. Cytochrome bd reductase
   2 H+ [cytosol] + Ubiquinone-10, reduced [cytosol] + cytochrome bd, oxidized [cytosol] ⇌ 2 Hydrogen [periplasm] + Ubiquinone-10 [cytosol] + cytochrome bd, reduced [cytosol]
   Genes: unknown gene

6. Cytochrome bd oxidase
   2 H+ [cytosol] + 0.5 Oxygen [cytosol] + cytochrome bd, reduced [cytosol] ⇌ 2 Hydrogen [periplasm] + H2O [cytosol] + cytochrome bd, oxidized [cytosol]
   Genes: unknown gene

7. F-type ATPase
   ADP [cytosol] + Orthophosphate [cytosol] + Hydrogen [periplasm] → ATP [cytosol] + 3 H+ [cytosol] + H2O [cytosol]
   Genes: unknown gene

8. hydrogen:ferredoxin oxidoreductase
   2 reduced ferredoxin [periplasm] + 2 Hydrogen [periplasm] ⇌ dihydrogen [extracellular space] + 2 oxidized ferredoxin [periplasm]
   Genes: unknown gene

9. ferredoxin transport1
   oxidized ferredoxin [periplasm] + ATP [cytosol] + H2O [cytosol] ⇌ H+ [cytosol] + Orthophosphate [cytosol] + ADP [cytosol] + oxidized ferredoxin [cytosol]
   Genes: unknown gene

10. ferredoxin transport2
   oxidized ferredoxin [extracellular space] ⇌ oxidized ferredoxin [periplasm]
   Genes: unknown gene

11. PCA transport
   protocatechuic acid [extracellular space] + Hydrogen [periplasm] → H+ [cytosol] + protocatechuic acid [periplasm]
   Genes: unknown gene

12. PCA transport
   protocatechuic acid [periplasm] + ATP [cytosol] + H2O [cytosol] → H+ [cytosol] + Orthophosphate [cytosol] + ADP [cytosol] + protocatechuic acid [cytosol]
   Genes: unknown gene

13. iron transport1
   Fe2+ [extracellular space] + Hydrogen [periplasm] ⇌ H+ [cytosol] + Fe2+ [periplasm]
   Genes: unknown gene

14. iron transport2
   Fe2+ [periplasm] + ATP [cytosol] + H2O [cytosol] ⇌ H+ [cytosol] + Orthophosphate [cytosol] + ADP [cytosol] + Fe2+ [cytosol]
   Genes: unknown gene

15. phosphate transport1
   Orthophosphate [extracellular space] + Hydrogen [extracellular space] ⇌ Hydrogen [periplasm] + Orthophosphate [cytosol]
   Genes: unknown gene

16. hydrogen transport
   Hydrogen [extracellular space] ⇌ Hydrogen [periplasm]
   Genes: unknown gene

17. p-HBA transport
   p-Hydroxybenzoic acid [extracellular space] + Hydrogen [periplasm] → H+ [cytosol] + p-Hydroxybenzoic acid [periplasm]
   Genes: unknown gene

18. p-HBA transport
   p-Hydroxybenzoic acid [periplasm] + ATP [cytosol] + H2O [cytosol] → H+ [cytosol] + Orthophosphate [cytosol] + ADP [cytosol] + p-Hydroxybenzoic acid [cytosol]
   Genes: unknown gene

19. vanillic acid transport
   vanillic acid [extracellular space] + Hydrogen [periplasm] → H+ [cytosol] + vanillic acid [periplasm]
   Genes: unknown gene

20. vanillic acid transport
   vanillic acid [periplasm] + ATP [cytosol] + H2O [cytosol] → H+ [cytosol] + Orthophosphate [cytosol] + ADP [cytosol] + vanillic acid [cytosol]
   Genes: unknown gene

21. vanillin transport
   Vanillin [extracellular space] + Hydrogen [periplasm] → H+ [cytosol] + Vanillin [periplasm]
   Genes: unknown gene

22. vanillin transport
   Vanillin [periplasm] + ATP [cytosol] + H2O [cytosol] → H+ [cytosol] + Orthophosphate [cytosol] + ADP [cytosol] + Vanillin [cytosol]
   Genes: unknown gene

23. ferulate transport
   ferulic acid [extracellular space] + Hydrogen [periplasm] → H+ [cytosol] + ferulic acid [periplasm]
   Genes: unknown gene

24. ferulate transport
   ferulic acid [periplasm] + ATP [cytosol] + H2O [cytosol] → H+ [cytosol] + Orthophosphate [cytosol] + ADP [cytosol] + ferulic acid [cytosol]
   Genes: unknown gene

25. SA transport
   syringic acid [extracellular space] + Hydrogen [periplasm] → H+ [cytosol] + syringic acid [periplasm]
   Genes: unknown gene

26. SA transport
   syringic acid [periplasm] + ATP [cytosol] + H2O [cytosol] → H+ [cytosol] + Orthophosphate [cytosol] + ADP [cytosol] + syringic acid [cytosol]
   Genes: unknown gene

27. SR-GGE transport
   exSR-GGE [extracellular space] + Hydrogen [periplasm] → H+ [cytosol] + SR-GGE [periplasm]
   Genes: unknown gene

28. SR-GGE transport
   SR-GGE [periplasm] + ATP [cytosol] + H2O [cytosol] → H+ [cytosol] + Orthophosphate [cytosol] + ADP [cytosol] + SR-GGE [cytosol]
   Genes: unknown gene

29. SR-GGE transport
   exRS-GGE [extracellular space] + Hydrogen [periplasm] → H+ [cytosol] + RS-GGE [periplasm]
   Genes: unknown gene

30. SR-GGE transport
   RS-GGE [periplasm] + ATP [cytosol] + H2O [cytosol] → H+ [cytosol] + Orthophosphate [cytosol] + ADP [cytosol] + RS-GGE [cytosol]
   Genes: unknown gene

31. SR-GGE transport
   exRR-GGE [extracellular space] + Hydrogen [periplasm] → H+ [cytosol] + RR-GGE [periplasm]
   Genes: unknown gene

32. SR-GGE transport
   RR-GGE [periplasm] + ATP [cytosol] + H2O [cytosol] → H+ [cytosol] + Orthophosphate [cytosol] + ADP [cytosol] + RR-GGE [cytosol]
   Genes: unknown gene

33. SR-GGE transport
   exSS-GGE [extracellular space] + Hydrogen [periplasm] → H+ [cytosol] + SS-GGE [periplasm]
   Genes: unknown gene

34. SR-GGE transport
   SS-GGE [periplasm] + ATP [cytosol] + H2O [cytosol] → H+ [cytosol] + Orthophosphate [cytosol] + ADP [cytosol] + SS-GGE [cytosol]
   Genes: unknown gene

35. PDC export
   2-pyrone-4,6-dicarboxylic acid [periplasm] + Hydrogen [periplasm] → H+ [cytosol] + 2-pyrone-4,6-dicarboxylic acid [extracellular space]
   Genes: unknown gene

36. acetate transport
   acetate [extracellular space] + Hydrogen [periplasm] ⇌ H+ [cytosol] + acetate [periplasm]
   Genes: unknown gene

37. acetate transport
   acetate [periplasm] + ATP [cytosol] + H2O [cytosol] ⇌ H+ [cytosol] + Orthophosphate [cytosol] + ADP [cytosol] + acetate [cytosol]
   Genes: unknown gene

38. xylose transport
   D-Xylose [extracellular space] + Hydrogen [extracellular space] ⇌ Hydrogen [periplasm] + D-Xylose [cytosol]
   Genes: unknown gene

39. fructose transport
   D-fructose [extracellular space] + Hydrogen [extracellular space] ⇌ Hydrogen [periplasm] + D-fructose [periplasm]
   Genes: unknown gene

40. pyruvate transport
   Pyruvate [extracellular space] + Hydrogen [extracellular space] ⇌ Hydrogen [periplasm] + Pyruvate [cytosol]
   Genes: unknown gene

41. syringaldehyde transport
   Syringaldehyde [extracellular space] + Hydrogen [periplasm] → H+ [cytosol] + Syringaldehyde [periplasm]
   Genes: unknown gene

42. syringaldehyde transport
   Syringaldehyde [periplasm] + ATP [cytosol] + H2O [cytosol] → H+ [cytosol] + Orthophosphate [cytosol] + ADP [cytosol] + Syringaldehyde [cytosol]
   Genes: unknown gene

43. S-diketone transport
   S-diketone [extracellular space] + Hydrogen [periplasm] → H+ [cytosol] + S-diketone [periplasm]
   Genes: unknown gene

44. S-diketone transport
   S-diketone [periplasm] + ATP [cytosol] + H2O [cytosol] → H+ [cytosol] + Orthophosphate [cytosol] + ADP [cytosol] + S-diketone [cytosol]
   Genes: unknown gene

45. G-diketone transport
   G-diketone [extracellular space] + Hydrogen [periplasm] → H+ [cytosol] + G-diketone [periplasm]
   Genes: unknown gene

46. G-diketone transport
   G-diketone [periplasm] + ATP [cytosol] + H2O [cytosol] → H+ [cytosol] + Orthophosphate [cytosol] + ADP [cytosol] + G-diketone [cytosol]
   Genes: unknown gene

47. 4-hydroxybenzaldehyde transport
   4-hydroxybenzaldehyde [extracellular space] + Hydrogen [periplasm] → H+ [cytosol] + 4-hydroxybenzaldehyde [periplasm]
   Genes: unknown gene

48. 4-hydroxybenzaldehyde transport
   4-hydroxybenzaldehyde [periplasm] + ATP [cytosol] + H2O [cytosol] → H+ [cytosol] + Orthophosphate [cytosol] + ADP [cytosol] + 4-hydroxybenzaldehyde [cytosol]
   Genes: unknown gene

49. benzoic acid transport
   benzoic acid [extracellular space] + Hydrogen [periplasm] → H+ [cytosol] + benzoic acid [periplasm]
   Genes: unknown gene

50. benzoic acid transport
   benzoic acid [periplasm] + ATP [cytosol] + H2O [cytosol] → H+ [cytosol] + Orthophosphate [cytosol] + ADP [cytosol] + benzoic acid [cytosol]
   Genes: unknown gene

51. 4-hydroxybenzoic acid transport
   4-Hydroxybenzoic acid [extracellular space] + Hydrogen [periplasm] → H+ [cytosol] + 4-Hydroxybenzoic acid [periplasm]
   Genes: unknown gene

52. 4-hydroxybenzoic acid transport
   4-Hydroxybenzoic acid [periplasm] + ATP [cytosol] + H2O [cytosol] → H+ [cytosol] + Orthophosphate [cytosol] + ADP [cytosol] + 4-Hydroxybenzoic acid [cytosol]
   Genes: unknown gene

53. VAL to VAA
   vanilloyl acetaldehyde [cytosol] + H2O [periplasm] → vanilloyl acetic acid [cytosol] + 2 Hydrogen [periplasm]
   Genes: unknown gene

54. NADH dehydrogenase B/A (ubiquinone)
   7 H+ [cytosol] + NADH [cytosol] + Ubiquinone-10 [cytosol] → 4 Hydrogen [periplasm] + NAD+ [cytosol] + Ubiquinone-10, reduced [cytosol]
   Genes: unknown gene

55. NADH:ubiquinone oxidoreductase
   NADH [cytosol] + Ubiquinone-10 [cytosol] → H+ [cytosol] + NAD+ [cytosol] + 4 Hydrogen [periplasm] + Ubiquinone-10, reduced [cytosol]
   Genes: (Saro_2287 and Saro_2288 and Saro_2289 and Saro_2290 and Saro_2291 and Saro_2292 and Saro_2293 and Saro_2294 and Saro_2295 and Saro_2296 and Saro_2300 and Saro_2301 and Saro_2302 and Saro_2303 and Saro_2476) or Saro_3081

56. water diffusion1
   H2O [extracellular space] ⇌ H2O [periplasm]
   Genes: unknown gene

57. water diffusion2
   H2O [periplasm] ⇌ H2O [cytosol]
   Genes: unknown gene

58. oxygen diffusion1
   Oxygen [extracellular space] ⇌ Oxygen [periplasm]
   Genes: unknown gene

59. oxygen diffusion2
   Oxygen [periplasm] ⇌ Oxygen [cytosol]
   Genes: unknown gene

60. ammonia transport1
   Ammonia [extracellular space] ⇌ Ammonia [periplasm]
   Genes: unknown gene

61. ammonia transport2
   Ammonia [periplasm] ⇌ Ammonia [cytosol]
   Genes: unknown gene

62. phosphate transport2
   Orthophosphate [periplasm] + ATP [cytosol] + H2O [cytosol] ⇌ H+ [cytosol] + ADP [cytosol] + 2 Orthophosphate [cytosol]
   Genes: unknown gene

63. sulfate transport1
   Sulfate [extracellular space] ⇌ Sulfate [cytosol]
   Genes: unknown gene

64. sulfate transport2
   Sulfate [periplasm] + ATP [cytosol] + H2O [cytosol] ⇌ H+ [cytosol] + ADP [cytosol] + Sulfate [cytosol]
   Genes: unknown gene

65. Carbon dioxide diffusion1
   CO2 [cytosol] ⇌ CO2 [periplasm]
   Genes: unknown gene

66. Carbon dioxide diffusion2
   CO2 [periplasm] → CO2 [extracellular space]
   Genes: unknown gene

67. glucose transport1
   D-glucose [extracellular space] ⇌ D-glucose [periplasm]
   Genes: unknown gene

68. methanol transport
   methanol [periplasm] ⇌ Methanol [cytosol]
   Genes: none (spontaneous)

69. PDC export
   2-pyrone-4,6-dicarboxylic acid [cytosol] + ATP [cytosol] + H2O [cytosol] → H+ [cytosol] + Orthophosphate [cytosol] + ADP [cytosol] + 2-pyrone-4,6-dicarboxylic acid [periplasm]
   Genes: unknown gene

70. maltose transport
   maltose [extracellular space] + Hydrogen [extracellular space] → Hydrogen [periplasm] + maltose [periplasm]
   Genes: unknown gene

71. cellobiose transport
   cellobiose [extracellular space] + Hydrogen [extracellular space] → Hydrogen [periplasm] + cellobiose [periplasm]
   Genes: unknown gene

72. lactose transport
   lactose [extracellular space] + Hydrogen [extracellular space] → Hydrogen [periplasm] + lactose [periplasm]
   Genes: unknown gene